Phenylalanine, tyrosine and tryptophan biosynthesis in an organism that the file does not name
Subsystem of Published model iAI549, a genome-scale metabolic model of an organism that the file does not name. It holds 1 reaction and 1 gene.
The model file names no subsystems; reactions are grouped by the subsystem or pathway that their identifiers have in BiGG, VMH, KEGG or MetaCyc, so a group may be only a fragment of its pathway.

1. phosphoribosylanthranilate isomerase, EC 5.3.1.24
   N 5 Phospho D ribosyl anthranilate <-> 1 2 Carboxyphenylamino 1 deoxy D ribulose 5 phosphate  (cytosol)
   Genes: 377